One subsystem of Oscillatoria-nigro-viridis (paromita98/RECONSTRUCTION-OF-GENOME-SCALE-METABOLIC-MODEL), a genome-scale metabolic model of an organism or community that the file does not name: 15 reactions.

1. NAD+ phosphohydrolase, EC 3.6.1.9, 3.6.1.19
   H2O + NAD → 2 H+ + AMP + Nicotinamide ribonucleotide  (cytosol)
   KEGG R00103; MetaNetX MNXR101861

2. FAD nucleotidohydrolase, EC 3.6.1.9, 3.6.1.19
   H2O + FAD → 2 H+ + AMP + FMN  (cytosol)
   KEGG R00160; MetaNetX MNXR99209

3. UDP-glucose glucophosphohydrolase, EC 3.6.1.9, 3.6.1.19
   H2O + UDP-glucose → 2 H+ + UMP + Glucose-1-phosphate  (cytosol)
   MetaNetX MNXR105070

4. GTP diphosphohydrolase (diphosphate-forming), EC 3.6.1.9, 3.6.1.19
   H2O + GTP → PPi + 2 H+ + GMP  (cytosol)
   KEGG R00426; MetaNetX MNXR102052

5. 3'-phosphoadenylyl-sulfate sulfohydrolase, EC 3.6.1.9, 3.6.1.19
   H2O + 3-phosphoadenylylsulfate → 2 H+ + Adenosine 3-5-bisphosphate + Sulfate  (cytosol)
   KEGG R00507; MetaNetX MNXR102378

6. Uridine triphosphate pyrophosphohydrolase, EC 3.6.1.9, 3.6.1.19
   H2O + UTP → PPi + 2 H+ + UMP  (cytosol)
   KEGG R00662; MetaNetX MNXR102055

7. Inosine 5'-triphosphate pyrophosphohydrolase, EC 3.6.1.9, 3.6.1.19
   H2O + ITP → PPi + 2 H+ + IMP  (cytosol)
   KEGG R00720; MetaNetX MNXR102056

8. 2'-Deoxyguanosine 5'-triphosphate diphosphohydrolase, EC 3.6.1.9, 3.6.1.19
   H2O + dGTP → PPi + 2 H+ + dGMP  (cytosol)
   KEGG R01855; MetaNetX MNXR102049

9. dUTP nucleotidohydrolase, EC 3.6.1.9, 3.6.1.19
   H2O + dUTP → PPi + 2 H+ + dUMP  (cytosol)
   KEGG R02100; MetaNetX MNXR97822

10. XTP pyrophosphohydrolase, EC 3.6.1.9, 3.6.1.19
   H2O + XTP → PPi + 2 H+ + XMP  (cytosol)
   KEGG R02720; MetaNetX MNXR102051

11. Deamino-NAD+ nucleotidohydrolase, EC 3.6.1.9, 3.6.1.19
   H2O + Deamido-NAD → 2 H+ + AMP + Nicotinate ribonucleotide  (cytosol)
   KEGG R03004; MetaNetX MNXR97624

12. Dephospho-CoA nucleotidohydrolase, EC 3.6.1.9, 3.6.1.19
   H2O + Dephospho-CoA → 2 H+ + AMP + Phosphopantetheine  (cytosol)
   KEGG R03036; MetaNetX MNXR97763

13. 2'-Deoxyinosine-5'-triphosphate pyrophosphohydrolase, EC 3.6.1.9, 3.6.1.19
   H2O + dITP → PPi + 2 H+ + dIMP  (cytosol)
   KEGG R03531; MetaNetX MNXR102050

14. Dinucleotide nucleotidohydrolase, EC 3.6.1.9, 3.6.1.19
   H2O + Dinucleotide → 2 Mononucleotide  (cytosol)
   KEGG R00056; MetaNetX MNXR106363

15. inosine triphosphate pyrophosphatase, EC 3.6.1.9, 3.6.1.19
   H2O + 6-Thioinosine-5'-triphosphate → PPi + H+ + 6-Thioinosine 5'-monophosphate  (cytosol)
   KEGG R08243; MetaNetX MNXR111800

Subsystem: pyrimidine deoxyribonucleotides dephosphorylation